1898206.0 (lanl/friendlyNets): genome-scale metabolic model of Spirochaetaceae bacterium
File 1898206.0.xml in the GitHub repository lanl/friendlyNets.

The model has 1138 reactions, 1123 metabolites and 940 genes. Metabolites by compartment: cytosol 1029, extracellular space 94.
The model file names no subsystems; reactions are grouped by the subsystem or pathway that their identifiers have in BiGG, VMH, KEGG or MetaCyc, so a group may be only a fragment of its pathway.

Subsystems (reactions, genes):
- Reactions with no subsystem: 234, 204
- Transport: 103, 171
- Exchange and demand reactions: 97, 0
- Purine metabolism: 67, 70
- Pyrimidine metabolism: 66, 36
- Fatty acid biosynthesis: 29, 15
- Glycine, serine and threonine metabolism: 22, 54
- Arginine and proline metabolism: 21, 24
- Pentose and glucuronate interconversions: 20, 25
- Phenylalanine, tyrosine and tryptophan biosynthesis: 20, 19
- Lipopolysaccharide biosynthesis: 19, 3
- Cysteine and methionine metabolism: 18, 25
- Pentose phosphate pathway: 18, 32
- Porphyrin and chlorophyll metabolism: 17, 12
- Alanine, aspartate and glutamate metabolism: 16, 31
- Valine, leucine and isoleucine degradation: 15, 7
- Glycolysis / Gluconeogenesis: 15, 49
- Terpenoid backbone biosynthesis: 15, 12
- Nicotinate and nicotinamide metabolism: 15, 12
- Lysine biosynthesis: 14, 12
- Pantothenate and CoA biosynthesis: 13, 12
- Citrate cycle (TCA cycle): 12, 23
- Ubiquinone and other terpenoid-quinone biosynthesis: 12, 8
- Valine, leucine and isoleucine biosynthesis: 11, 19
- Fatty Acid Degradation: 10, 2
- Folate biosynthesis: 9, 5
- Starch and sucrose metabolism: 9, 8
- Glyoxylate and dicarboxylate metabolism: 9, 17
- Galactose metabolism: 9, 17
- Amino sugar and nucleotide sugar metabolism: 9, 18
- Riboflavin metabolism: 8, 2
- Propanoate metabolism: 8, 22
- Peptidoglycan biosynthesis: 7, 5
- One carbon pool by folate: 7, 9
- Histidine metabolism: 7, 8
- Fatty acid elongation: 7, 1
- Fructose and mannose metabolism: 7, 12
- Streptomycin biosynthesis: 6, 13
- Tryptophan metabolism: 5, 2
- Phenylalanine metabolism: 5, 24
- Pyruvate metabolism: 5, 9
- molybdenum cofactor biosynthesis: 5, 5
- Methane metabolism: 4, 9
- Nitrogen metabolism: 4, 2
- Sulfur metabolism: 4, 2
- Glycerolipid metabolism: 4, 18
- biotin biosynthesis I: 4, 9
- superpathway of chorismate metabolism: 3, 2
- Carotenoid biosynthesis: 3, 1
- Vitamin B6 metabolism: 3, 4
- Glycerophospholipid metabolism: 3, 4
- Butanoate metabolism: 3, 6
- D-Glutamine and D-glutamate metabolism: 3, 3
- Tyrosine metabolism: 3, 3
- ubiquinol-8 biosynthesis (eukaryotic): 3, 0
- L-methionine biosynthesis I: 3, 0
- mevalonate pathway III (archaea): 3, 0
- glycerol-3-phosphate to cytochrome bo oxidase electron transfer: 2, 1
- Taurine and hypotaurine metabolism: 2, 2
- Carbon fixation in photosynthetic organisms: 2, 15
- Lipoic acid metabolism: 2, 1
- Lysine degradation: 2, 1
- Glutathione metabolism: 2, 3
- D-Alanine metabolism: 2, 5
- Thiamine metabolism: 2, 2
- aerobic respiration I (cytochrome c): 2, 6
- long-chain fatty acid activation: 2, 2
- superpathway of fucose and rhamnose degradation: 2, 2
- reductive acetyl coenzyme A pathway I (homoacetogenic bacteria): 2, 3
- Lipid A-core biosynthesis (E. coli K-12): 2, 0
- Biosynthesis of siderophore group nonribosomal peptides: 1, 1
- Benzoate degradation: 1, 2
- (aminomethyl)phosphonate degradation: 1, 1
- D-arabinose degradation II: 1, 1
- 2-deoxy-D-glucose 6-phosphate degradation: 1, 1
- Cyanoamino acid metabolism: 1, 1
- L-lysine biosynthesis I: 1, 4
- Aminobenzoate degradation: 1, 1
- Synthesis and degradation of ketone bodies: 1, 1
- superoxide radicals degradation: 1, 2
- Ascorbate and aldarate metabolism: 1, 1
- choline-O-sulfate degradation: 1, 4
- Aminoacyl-tRNA biosynthesis: 1, 1
- rubber biosynthesis: 1, 1
- glycerol degradation V: 1, 3
- heterolactic fermentation: 1, 1
- Biotin metabolism: 1, 1
- acetoin degradation: 1, 7
- ophiobolin F biosynthesis: 1, 1
- enterobacterial common antigen biosynthesis: 1, 1
- Selenocompound metabolism: 1, 1
- Carbon fixation pathways in prokaryotes: 1, 2
- Styrene degradation: 1, 1
- trehalose biosynthesis I: 1, 1
- 9-decynoate biosynthesis: 1, 1
- muropeptide degradation: 1, 1
- sedoheptulose bisphosphate bypass: 1, 2
- pentose phosphate pathway (oxidative branch) I: 1, 1
- Xylene degradation: 1, 1
- Sphingolipid metabolism: 1, 1
- biotin biosynthesis II: 1, 1
- pyruvate fermentation to acetate and lactate I: 1, 7
- S-methyl-5'-thioadenosine degradation III: 1, 1
- bis(tungstenpterin) cofactor biosynthesis: 1, 2
- methylerythritol phosphate pathway I: 1, 1
- glycogen degradation I: 1, 1
- L-lysine degradation VII: 1, 0
- superpathway of (Kdo)2-lipid A biosynthesis: 1, 0
- L-histidine degradation V: 1, 0
- mixed acid fermentation: 1, 0
- ATP biosynthesis: 1, 0

Biomass reaction biomass: 0.00280616 Heme + 0.00280616 Riboflavin + 0.00280616 Siroheme + 0.00280616 FMN + 0.0311453 phosphatidylethanolamine dioctadecanoyl + 0.0311453 Phosphatidylglycerol dioctadecanoyl + 0.00280616 Mn2+ + 0.00280616 BIOT + 0.0250106 core oligosaccharide lipid A + 0.00280616 Ca2+ + 0.0311453 Stearoylcardiolipin (B. subtilis) + 0.00280616 Cl- + 0.00280616 Calomide + 0.00280616 Tetrahydrofolate + 0.00280616 Ubiquinone-8 + 0.00280616 Fe2+ + 0.0250106 Peptidoglycan polymer (n subunits) + 0.00280616 Menaquinone 8 + 0.00280616 NAD + 40.1102 ATP + 0.219088 L-Glutamate + 0.0908319 UTP + 0.00280616 Spermidine + 0.00280616 CoA + 0.00280616 Sulfate + 0.427934 L-Alanine + DNA replication + 0.00280616 Zn2+ + 0.211073 L-Threonine + 0.00280616 10-Formyltetrahydrofolate + 0.00280616 Pyridoxal phosphate + 0.00280616 ACP + 0.246697 L-Arginine + 0.00280616 S-Adenosyl-L-methionine + 0.0157642 TTP + Protein biosynthesis + 0.135407 GTP + 0.375389 L-Leucine + 0.00280616 GSH + 0.00280616 Co2+ + 0.00280616 Cu2+ + 0.200831 L-Aspartate + 0.184355 L-Proline + 0.0841036 CTP + 0.00280616 2-Demethylmenaquinone 8 + 0.241799 L-Isoleucine + 0.219088 L-Glutamine + 0.00280616 NADP + 0.00280616 5-Methyltetrahydrofolate + 0.50987 Glycine + 0.154519 L-Phenylalanine + RNA transcription + 0.00280616 Putrescine + 0.0162769 dCTP + 0.200831 L-Asparagine + 0.127801 L-Methionine + 0.00280616 UDP-N-acetylglucosamine + 0.0157642 dATP + 0.352233 L-Valine + 0.0250106 Bactoprenyl diphosphate + 0.120677 L-Tyrosine + 0.0472019 L-Tryptophan + 0.0162769 dGTP + 0.00280616 fe3 + 0.0761465 L-Cysteine + 0.00280616 TPP + 0.0792636 L-Histidine + 35.5403 H2O + 0.00280616 FAD + 0.179456 L-Serine + 0.00280616 K+ + 0.285438 L-Lysine + 0.00280616 Mg => Biomass + 0.00280616 Dimethylbenzimidazole + 0.00280616 apo-ACP + 40 ADP + 40 H+ + 0.4846 PPi + 39.9972 Phosphate + 0.0250106 Peptidoglycan polymer (n-1 subunits) + 0.00280616 Cobinamide